Folate Metabolism in Bifidobacterium breve DSM 20213 JCM 1192
Subsystem of EMBL GEMs Bifidobacterium breve DSM 20213 JCM 1192, a genome-scale metabolic model of Bifidobacterium breve DSM 20213 JCM 1192. It holds 12 reactions and 7 genes.
The model file names no subsystems; reactions are grouped by the subsystem or pathway that their identifiers have in BiGG, VMH, KEGG or MetaCyc, so a group may be only a fragment of its pathway.

1. Folate reductase, EC 1.5.1.3
   NADPH + Folate → 7,8-Dihydrofolate + NADP+  (cytosol)
   Genes: BBBR_RS07945 [WP_003829989_1]

2. Formate-tetrahydrofolate ligase, EC 6.3.4.3
   ATP + Formate + 5,6,7,8-Tetrahydrofolate → 10-Formyltetrahydrofolate + ADP + Phosphate  (cytosol)
   Genes: BBBR_RS00835 [WP_003828057_1]

3. Methenyltetrahydrofolate cyclohydrolase, EC 3.5.4.9
   H2O + 5,10-Methenyltetrahydrofolate ⇌ 10-Formyltetrahydrofolate + H+  (cytosol)
   Genes: BBBR_RS00835 [WP_003828057_1] or BBBR_RS03535 [WP_003828919_1]

4. Glycolaldehyde dehydrogenase, EC 1.2.1.21
   Glycolaldehyde + H2O + NAD+ → Glycolate + 2 H+ + NADH  (cytosol)

5. Glycine Cleavage System, EC 2.1.2.10
   Glycine + NAD+ + 5,6,7,8-Tetrahydrofolate → CO2 + 5,10-Methylenetetrahydrofolate + NADH + Ammonium  (cytosol)
   Genes: gcvH [WP_003828399_1]

6. Methylenetetrahydrofolate dehydrogenase (NADP), EC 1.5.1.5
   5,10-Methylenetetrahydrofolate + NADP+ ⇌ 5,10-Methenyltetrahydrofolate + NADPH  (cytosol)
   Genes: BBBR_RS03535 [WP_003828919_1]

7. Methylenetetrahydrofolate dehydrogenase  NAD, EC 1.5.1.15
   5,10-Methylenetetrahydrofolate + NAD+ → 5,10-Methenyltetrahydrofolate + NADH  (cytosol)
   Genes: BBBR_RS03535 [WP_003828919_1]

8. 5,10-methylenetetrahydrofolate reductase (NADH), EC 1.5.1.20
   2 H+ + 5,10-Methylenetetrahydrofolate + NADH → 5-Methyltetrahydrofolate + NAD+  (cytosol)
   Genes: metF [WP_025262964_1]

9. 5,10-methylenetetrahydrofolate reductase (NADH), EC 1.5.1.20
   H+ + 5,10-Methylenetetrahydrofolate + NADH → 5-Methyltetrahydrofolate + NAD+  (cytosol)
   Genes: metF [WP_025262964_1]

10. 5 10 methylenetetrahydrofolatereductase  NADPH, EC 1.5.1.20
   2 H+ + 5,10-Methylenetetrahydrofolate + NADPH → 5-Methyltetrahydrofolate + NADP+  (cytosol)
   Genes: metF [WP_025262964_1]

11. 2-amino-4-hydroxy-6-hydroxymethyldihydropteridine diphosphokinase
   ATP + 2 Amino 4 hydroxy 6 hydroxymethyl 7 8 dihydropteridine → AMP + H+ + 2 Amino 4 hydroxy 6 hydroxymethyl 7 8 dihydropteridine diphosphate  (cytosol)
   Genes: folK [WP_003830057_1]

12. Dihydropteroate synthase, EC 2.5.1.15
   4-Aminobenzoate + 2 Amino 4 hydroxy 6 hydroxymethyl 7 8 dihydropteridine diphosphate → Dihydropteroate + Diphosphate  (cytosol)
   Genes: folP [WP_003830054_1]